One subsystem of AGORA2 Escherichia coli DEC13C, a genome-scale metabolic model of Escherichia coli DEC13C, version 2.01: 22 reactions and 40 genes.

- ammonioacetone + H2O + O2 → Hydrogen peroxide + methylglyoxal + Ammonium in the cytosol. Aminoacetone:Oxygen Oxidoreductase (Deaminating) (Flavin-Containing) (EC 1.4.3.21, 1.4.3.4, 1.4.3.6), encoded by BC76_RS16250.
- L-aspartate + ATP → 4-Phospho-L-aspartate + ADP in the cytosol. aspartate kinase, irreversible, encoded by 868198.3.4759.peg or 868198.3.4843.peg or 868198.3.5279.peg.
- L-Aspartate 4-semialdehyde + NADP+ + phosphate ⇌ 4-Phospho-L-aspartate + H+ + NADPH in the cytosol. aspartate-semialdehyde dehydrogenase (EC 1.2.1.11), encoded by 868198.3.2949_2.peg or 868198.3.4168_2.peg.
- Choline + NAD+ → betaine aldehyde + H+ + NADH in the cytosol. choline dehydrogenase (EC 1.1.1.-, 1.1.1.1), encoded by (WP_001159109.1 or BC76_RS22415) or (WP_001345756.1 or BC76_RS04480 or BC76_RS03065 or BC76_RS00630 or WP_000737353.1 or BC76_RS15830 or BC76_RS17200 or BC76_RS22325).
- betaine aldehyde + H2O + NAD+ → glycine betaine + 2 H+ + NADH in the cytosol. betaine-aldehyde dehydrogenase (EC 1.2.1.8), encoded by BC76_RS22410.
- betaine aldehyde + H2O + NADP+ → glycine betaine + 2 H+ + NADPH in the cytosol. betaine-aldehyde dehydrogenase (EC 1.2.1.8), encoded by BC76_RS22410.
- L-homoserine + NAD+ ⇌ L-Aspartate 4-semialdehyde + H+ + NADH in the cytosol. homoserine dehydrogenase (NADH) (EC 1.1.1.3), encoded by 868198.3.4759_1.peg or 868198.3.5279_1.peg.
- L-homoserine + NADP+ ⇌ L-Aspartate 4-semialdehyde + H+ + NADPH in the cytosol. homoserine dehydrogenase (NADPH) (EC 1.1.1.3), encoded by 868198.3.4759.peg or 868198.3.5279.peg.
- ATP + L-homoserine → ADP + H+ + O-phosphonato-L-homoserine(2-) in the cytosol. homoserine kinase (EC 2.7.1.39), encoded by 868198.3.5280_6.peg.
- H2O + O-phosphonato-L-homoserine(2-) → phosphate + L-threonine in the cytosol. Threonine Synthase (EC 4.2.3.1), encoded by 868198.3.5281.peg.
- L-threonine → Acetaldehyde + Glycine in the cytosol. Threonine aldolase, encoded by 868198.3.1066.peg.
- Glycine + H+ + Lipoylprotein → S-Aminomethyldihydrolipoylprotein + CO2 in the cytosol. glycine-cleavage complex (EC 1.4.4.2), encoded by BC76_RS08325.
- S-Aminomethyldihydrolipoylprotein + 5,6,7,8-Tetrahydrofolate → Dihydrolipolprotein + 5,10-Methylenetetrahydrofolate + Ammonium in the cytosol. glycine cleavage complex (EC 2.1.2.10), encoded by (BC76_RS08315 and BC76_RS08320) or (BC76_RS10275 or WP_001028614.1).
- Dihydrolipolprotein + NAD+ → H+ + Lipoylprotein + NADH in the cytosol. glycine-cleavage complex (EC 1.8.1.4), encoded by BC76_RS23300 or (BC76_RS08325 and BC76_RS08320) or (BC76_RS08320 and unknown genes.
- L-serine + 5,6,7,8-Tetrahydrofolate ⇌ Glycine + H2O + 5,10-Methylenetetrahydrofolate in the cytosol. Glycine Hydroxymethyltransferase, Reversible (EC 2.1.2.1), encoded by 868198.3.3164.peg.
- Acetyl-CoA + Glycine ⇌ L-2-amino-3-oxobutanoic acid + CoA in the cytosol. glycine C-acetyltransferase (EC 2.3.1.29), encoded by 868198.3.3668_5.peg or 868198.3.3669_5.peg or 868198.3.4383_4.peg.
- NAD+ + L-threonine → L-2-amino-3-oxobutanoic acid + H+ + NADH in the cytosol. L-threonine dehydrogenase (EC 1.1.1.103), encoded by 868198.3.4382.peg.
- L-threonine → 2-Oxobutanoate + Ammonium in the cytosol. L-Threonine Deaminase (EC 4.3.1.19), encoded by 868198.3.3809_2.peg or 868198.3.4539_3.peg.
- H2O + H+ + O-Carbamoyl-L-serine ⇌ CO2 + 2 Ammonium + Pyruvate in the cytosol. O-carbamoyl-L-serine ammonia-lyase (decarboxylating; pyruvate-forming), encoded by WP_000626410.1.
- 3-phosphonatooxypyruvate(3-) + L-glutamate → 2-Oxoglutarate + O-Phospho-L-serine in the cytosol. Phosphoserine Transaminase (EC 2.6.1.52), encoded by 868198.3.1194_2.peg.
- H2O + O-Phospho-L-serine → phosphate + L-serine in the cytosol. Phosphoserine Phosphatase (L-Serine) (EC 3.1.3.3), encoded by 868198.3.5261_4.peg.
- D-serine → Ammonium + Pyruvate in the cytosol. d_Serine deaminase (EC 4.3.1.18), encoded by WP_000426427.1 or BC76_RS10870.

Genes: BC76_RS16250, 868198.3.2949_2.peg, 868198.3.4168_2.peg, 868198.3.4759.peg, 868198.3.4843.peg, 868198.3.5279.peg, BC76_RS22410, WP_001159109.1, BC76_RS22415, WP_001345756.1, BC76_RS04480, BC76_RS03065, BC76_RS00630, WP_000737353.1, BC76_RS15830, BC76_RS17200, BC76_RS22325, BC76_RS08325, BC76_RS08315, BC76_RS08320, BC76_RS10275, WP_001028614.1, BC76_RS23300, 868198.3.3164.peg, 868198.3.3668_5.peg, 868198.3.3669_5.peg, 868198.3.4383_4.peg, 868198.3.4759_1.peg, 868198.3.5279_1.peg, 868198.3.5280_6.peg, WP_000626410.1, 868198.3.1194_2.peg, 868198.3.5261_4.peg, WP_000426427.1, BC76_RS10870, 868198.3.1066.peg, 868198.3.4382.peg, 868198.3.3809_2.peg, 868198.3.4539_3.peg, 868198.3.5281.peg

Subsystem: Glycine, serine, alanine, and threonine metabolism